Model Exported from COBRA Toolbox (emilpaulitz/PCM): Metabolism of xenobiotics by cytochrome P450
Organism: an organism or community that the file does not name
38 reactions and 4 genes.

1. (1R)-hydroxy-(2R)-glutathionyl-1,2-dihydronaphthalene glutathione-lyase (epoxide-forming) (R07002_EXP_1)
   Glutathione + H+, proton + (1R,2S)-Naphthalene 1,2-oxide => (1R)-Hydroxy-(2R)-glutathionyl-1,2-dihydronaphthalene  (chloroplast)
   Genes: ATSus_1_2G46600
   Note: Imported from aragem model, gpr from Uniprot

2. (1R)-hydroxy-(2R)-glutathionyl-1,2-dihydronaphthalene glutathione-lyase (epoxide-forming) (R07002_EXP_2)
   Glutathione + H+, proton + (1R,2S)-Naphthalene 1,2-oxide => (1R)-Hydroxy-(2R)-glutathionyl-1,2-dihydronaphthalene  (chloroplast)
   Genes: ATSus_1_3G50790
   Note: Imported from aragem model, gpr from Uniprot

3. (1R)-glutathionyl-(2R)-hydroxy-1,2-dihydronaphthalene glutathione-lyase (epoxide-forming) (R07003_EXP_1)
   Glutathione + H+, proton + (1S,2R)-Naphthalene 1,2-oxide => (1R)-Glutathionyl-(2R)-hydroxy-1,2-dihydronaphthalene  (chloroplast)
   Genes: ATSus_1_2G46600
   Note: Imported from aragem model, gpr from Uniprot

4. (1R)-glutathionyl-(2R)-hydroxy-1,2-dihydronaphthalene glutathione-lyase (epoxide-forming) (R07003_EXP_2)
   Glutathione + H+, proton + (1S,2R)-Naphthalene 1,2-oxide => (1R)-Glutathionyl-(2R)-hydroxy-1,2-dihydronaphthalene  (chloroplast)
   Genes: ATSus_1_3G50790
   Note: Imported from aragem model, gpr from Uniprot

5. (1S)-hydroxy-(2S)-glutathionyl-1,2-dihydronaphthalene glutathione-lyase (epoxide-forming) (R07004_EXP_1)
   Glutathione + H+, proton + (1S,2R)-Naphthalene 1,2-oxide => (1S)-Hydroxy-(2S)-glutathionyl-1,2-dihydronaphthalene  (chloroplast)
   Genes: ATSus_1_2G46600
   Note: Imported from aragem model, gpr from Uniprot

6. (1S)-hydroxy-(2S)-glutathionyl-1,2-dihydronaphthalene glutathione-lyase (epoxide-forming) (R07004_EXP_2)
   Glutathione + H+, proton + (1S,2R)-Naphthalene 1,2-oxide => (1S)-Hydroxy-(2S)-glutathionyl-1,2-dihydronaphthalene  (chloroplast)
   Genes: ATSus_1_3G50790
   Note: Imported from aragem model, gpr from Uniprot

7. 1-nitro-7-hydroxy-8-glutathionyl-7,8-dihydronaphthalene glutathione-lyase (epoxide-forming) (R07023_EXP_1)
   Glutathione + H+, proton + 1-Nitronaphthalene-7,8-oxide => 1-Nitro-7-hydroxy-8-glutathionyl-7,8-dihydronaphthalene  (chloroplast)
   Genes: ATSus_1_2G46600
   Note: Imported from aragem model, gpr from Uniprot

8. 1-nitro-7-hydroxy-8-glutathionyl-7,8-dihydronaphthalene glutathione-lyase (epoxide-forming) (R07023_EXP_2)
   Glutathione + H+, proton + 1-Nitronaphthalene-7,8-oxide => 1-Nitro-7-hydroxy-8-glutathionyl-7,8-dihydronaphthalene  (chloroplast)
   Genes: ATSus_1_3G50790
   Note: Imported from aragem model, gpr from Uniprot

9. 1-nitro-7-glutathionyl-8-hydroxy-7,8-dihydronaphthalene glutathione-lyase (epoxide-forming) (R07024_EXP_1)
   Glutathione + H+, proton + 1-Nitronaphthalene-7,8-oxide => 1-Nitro-7-glutathionyl-8-hydroxy-7,8-dihydronaphthalene  (chloroplast)
   Genes: ATSus_1_2G46600
   Note: Imported from aragem model, gpr from Uniprot

10. 1-nitro-7-glutathionyl-8-hydroxy-7,8-dihydronaphthalene glutathione-lyase (epoxide-forming) (R07024_EXP_2)
   Glutathione + H+, proton + 1-Nitronaphthalene-7,8-oxide => 1-Nitro-7-glutathionyl-8-hydroxy-7,8-dihydronaphthalene  (chloroplast)
   Genes: ATSus_1_3G50790
   Note: Imported from aragem model, gpr from Uniprot

11. 1-nitro-5-hydroxy-6-glutathionyl-5,6-dihydronaphthalene glutathione-lyase (epoxide-forming) (R07025_EXP_1)
   Glutathione + H+, proton + 1-Nitronaphthalene-5,6-oxide => 1-Nitro-5-hydroxy-6-glutathionyl-5,6-dihydronaphthalene  (chloroplast)
   Genes: ATSus_1_2G46600
   Note: Imported from aragem model, gpr from Uniprot

12. 1-nitro-5-hydroxy-6-glutathionyl-5,6-dihydronaphthalene glutathione-lyase (epoxide-forming) (R07025_EXP_2)
   Glutathione + H+, proton + 1-Nitronaphthalene-5,6-oxide => 1-Nitro-5-hydroxy-6-glutathionyl-5,6-dihydronaphthalene  (chloroplast)
   Genes: ATSus_1_3G50790
   Note: Imported from aragem model, gpr from Uniprot

13. 1-nitro-5-glutathionyl-6-hydroxy-5,6-dihydronaphthalene glutathione-lyase (epoxide-forming) (R07026_EXP_1)
   Glutathione + H+, proton + 1-Nitronaphthalene-5,6-oxide => 1-Nitro-5-glutathionyl-6-hydroxy-5,6-dihydronaphthalene  (chloroplast)
   Genes: ATSus_1_2G46600
   Note: Imported from aragem model, gpr from Uniprot

14. 1-nitro-5-glutathionyl-6-hydroxy-5,6-dihydronaphthalene glutathione-lyase (epoxide-forming) (R07026_EXP_2)
   Glutathione + H+, proton + 1-Nitronaphthalene-5,6-oxide => 1-Nitro-5-glutathionyl-6-hydroxy-5,6-dihydronaphthalene  (chloroplast)
   Genes: ATSus_1_3G50790
   Note: Imported from aragem model, gpr from Uniprot

15. 3,4-dihydro-3-hydroxy-4-S-glutathionyl bromobenzene glutathione-lyase (epoxide-forming) (R07069_EXP_1)
   Glutathione + H+, proton + Bromobenzene-3,4-oxide => 3,4-Dihydro-3-hydroxy-4-S-glutathionyl bromobenzene  (chloroplast)
   Genes: ATSus_1_2G46600
   Note: Imported from aragem model, gpr from Uniprot

16. 3,4-dihydro-3-hydroxy-4-S-glutathionyl bromobenzene glutathione-lyase (epoxide-forming) (R07069_EXP_2)
   Glutathione + H+, proton + Bromobenzene-3,4-oxide => 3,4-Dihydro-3-hydroxy-4-S-glutathionyl bromobenzene  (chloroplast)
   Genes: ATSus_1_3G50790
   Note: Imported from aragem model, gpr from Uniprot

17. 2,3-dihydro-2-S-glutathionyl-3-hydroxy bromobenzene glutathione-lyase (epoxide-forming) (R07070_EXP_1)
   Glutathione + H+, proton + Bromobenzene-2,3-oxide => 2,3-Dihydro-2-S-glutathionyl-3-hydroxy bromobenzene  (chloroplast)
   Genes: ATSus_1_2G46600
   Note: Imported from aragem model, gpr from Uniprot

18. 2,3-dihydro-2-S-glutathionyl-3-hydroxy bromobenzene glutathione-lyase (epoxide-forming) (R07070_EXP_2)
   Glutathione + H+, proton + Bromobenzene-2,3-oxide => 2,3-Dihydro-2-S-glutathionyl-3-hydroxy bromobenzene  (chloroplast)
   Genes: ATSus_1_3G50790
   Note: Imported from aragem model, gpr from Uniprot

19. 4,5-dihydro-4-hydroxy-5-S-glutathionyl-benzo[a]pyrene glutathione-lyase (epoxide-forming) (R07083_EXP_1)
   Glutathione + H+, proton + Benzo[a]pyrene-4,5-oxide => 4,5-Dihydro-4-hydroxy-5-S-glutathionyl-benzo[a]pyrene  (chloroplast)
   Genes: ATSus_1_2G46600
   Note: Imported from aragem model, gpr from Uniprot

20. 4,5-dihydro-4-hydroxy-5-S-glutathionyl-benzo[a]pyrene glutathione-lyase (epoxide-forming) (R07083_EXP_2)
   Glutathione + H+, proton + Benzo[a]pyrene-4,5-oxide => 4,5-Dihydro-4-hydroxy-5-S-glutathionyl-benzo[a]pyrene  (chloroplast)
   Genes: ATSus_1_3G50790
   Note: Imported from aragem model, gpr from Uniprot

21. S-(2,2-dichloro-1-hydroxy)ethyl-glutathione 2,2-dichloroacetaldehyde-lyase (glutathione-forming) (R07091_EXP_1)
   Glutathione + H+, proton + 2,2-Dichloroacetaldehyde => S-(2,2-Dichloro-1-hydroxy)ethyl glutathione  (chloroplast)
   Genes: ATSus_1_2G46600
   Note: Imported from aragem model, gpr from Uniprot

22. S-(2,2-dichloro-1-hydroxy)ethyl-glutathione 2,2-dichloroacetaldehyde-lyase (glutathione-forming) (R07091_EXP_2)
   Glutathione + H+, proton + 2,2-Dichloroacetaldehyde => S-(2,2-Dichloro-1-hydroxy)ethyl glutathione  (chloroplast)
   Genes: ATSus_1_3G50790
   Note: Imported from aragem model, gpr from Uniprot

23. 1,1-dichloroethylene-epoxide:glutathione S-(chloroepoxyethyl)transferase [2-(S-glutathionyl)acetyl-chloride-forming] (R07092_EXP_1)
   Glutathione + H+, proton + 1,1-Dichloroethylene epoxide => Hydrochloric acid + 2-(S-Glutathionyl)acetyl chloride  (chloroplast)
   Genes: ATSus_1_2G46600
   Note: Imported from aragem model, gpr from Uniprot

24. 2-(S-glutathionyl)acetyl-chloride:glutathione 2-(S-glutathionyl)acetyltransferase (R07094_EXP_1)
   Glutathione + H+, proton + 2-(S-Glutathionyl)acetyl chloride => Hydrochloric acid + 2-(S-Glutathionyl)acetyl glutathione  (chloroplast)
   Genes: ATSus_1_2G46600
   Note: Imported from aragem model, gpr from Uniprot

25. 2-(S-glutathionyl)acetyl-chloride:glutathione 2-(S-glutathionyl)acetyltransferase (R07094_EXP_2)
   Glutathione + H+, proton + 2-(S-Glutathionyl)acetyl chloride => Hydrochloric acid + 2-(S-Glutathionyl)acetyl glutathione  (chloroplast)
   Genes: ATSus_1_3G50790
   Note: Imported from aragem model, gpr from Uniprot

26. 1,1-dichloroethylene-epoxide:glutathione S-(chloroepoxyethyl)transferase [2-(S-glutathionyl)acetyl-chloride-forming] (R07092_EXP_2)
   Glutathione + H+, proton + 1,1-Dichloroethylene epoxide => Hydrochloric acid + 2-(S-Glutathionyl)acetyl chloride  (chloroplast)
   Genes: ATSus_1_3G50790
   Note: Imported from aragem model, gpr from Uniprot

27. chloroacetyl-chloride:glutathione S-chloroacetyltransferase (R07093_EXP_1)
   Glutathione + H+, proton + Chloroacetyl chloride => Hydrochloric acid + S-(2-Chloroacetyl)glutathione  (chloroplast)
   Genes: ATSus_1_2G46600
   Note: Imported from aragem model, gpr from Uniprot

28. chloroacetyl-chloride:glutathione S-chloroacetyltransferase (R07093_EXP_2)
   Glutathione + H+, proton + Chloroacetyl chloride => Hydrochloric acid + S-(2-Chloroacetyl)glutathione  (chloroplast)
   Genes: ATSus_1_3G50790
   Note: Imported from aragem model, gpr from Uniprot

29. trichloroethene:glutathione S-(1,2-dichlorovinyl)transferase (R07100_EXP_1)
   Glutathione + H+, proton + Trichloroethene => Hydrochloric acid + S-(1,2-Dichlorovinyl)glutathione  (chloroplast)
   Genes: ATSus_1_2G46600
   Note: Imported from aragem model, gpr from Uniprot

30. trichloroethene:glutathione S-(1,2-dichlorovinyl)transferase (R07100_EXP_2)
   Glutathione + H+, proton + Trichloroethene => Hydrochloric acid + S-(1,2-Dichlorovinyl)glutathione  (chloroplast)
   Genes: ATSus_1_3G50790
   Note: Imported from aragem model, gpr from Uniprot

31. 1,2-dibromoethane,NADPH:oxygen oxidoreductase (RH-hydroxylating or -epoxidizing) (R07112_EXP_1)
   Nicotinamide adenine dinucleotide phosphate - reduced + O2, oxygen + H+, proton + 1,2-Dibromoethane => H2O, water + Nicotinamide adenine dinucleotide phosphate + Hydrobromic acid + 2-Bromoacetaldehyde  (chloroplast)
   Genes: ATSus_1_2G25960
   Note: Imported from aragem model, gpr from Uniprot

32. 2-bromoacetaldehyde:glutathione S-(formylmethyl)transferase (R07116_EXP_1)
   Glutathione + H+, proton + 2-Bromoacetaldehyde => Hydrobromic acid + S-(Formylmethyl)glutathione  (chloroplast)
   Genes: ATSus_1_2G46600
   Note: Imported from aragem model, gpr from Uniprot

33. 2-bromoacetaldehyde:glutathione S-(formylmethyl)transferase (R07116_EXP_2)
   Glutathione + H+, proton + 2-Bromoacetaldehyde => Hydrobromic acid + S-(Formylmethyl)glutathione  (chloroplast)
   Genes: ATSus_1_3G50790
   Note: Imported from aragem model, gpr from Uniprot

34. 1,2-dibromoethane,NADPH:oxygen oxidoreductase (RH-hydroxylating or -epoxidizing) (R07112_EXP_2)
   Nicotinamide adenine dinucleotide phosphate - reduced + O2, oxygen + H+, proton + 1,2-Dibromoethane => H2O, water + Nicotinamide adenine dinucleotide phosphate + Hydrobromic acid + 2-Bromoacetaldehyde  (chloroplast)
   Genes: ATSus_1_3G48900
   Note: Imported from aragem model, gpr from Uniprot

35. 1,2-dibromoethane:glutathione ethylenetransferase (episulfonium-forming) (R07113_EXP_1)
   Glutathione + H+, proton + 1,2-Dibromoethane => 2 Hydrobromic acid + Glutathione episulfonium ion  (chloroplast)
   Genes: ATSus_1_2G46600
   Note: Imported from aragem model, gpr from Uniprot

36. 1,2-dibromoethane:glutathione ethylenetransferase (episulfonium-forming) (R07113_EXP_2)
   Glutathione + H+, proton + 1,2-Dibromoethane => 2 Hydrobromic acid + Glutathione episulfonium ion  (chloroplast)
   Genes: ATSus_1_3G50790
   Note: Imported from aragem model, gpr from Uniprot

37. glutathione-S-transferase (R09409_EXP_1)
   Glutathione + H+, proton + Aflatoxin B1-exo-8,9-epoxide => Aflatoxin B1exo-8,9-epoxide-GSH  (chloroplast)
   Genes: ATSus_1_2G46600
   Note: Imported from aragem model, gpr from Uniprot

38. glutathione-S-transferase (R09409_EXP_2)
   Glutathione + H+, proton + Aflatoxin B1-exo-8,9-epoxide => Aflatoxin B1exo-8,9-epoxide-GSH  (chloroplast)
   Genes: ATSus_1_3G50790
   Note: Imported from aragem model, gpr from Uniprot